agita_genomic (mishakula-group/Dechloromonas_agitata_GSM): pyruvate fermentation to isobutanol (engineered)
Organism: an organism or community that the file does not name
33 reactions and 8 genes.

reaction | equation | compartment | EC | gene rule | PMID
(R)-2,3-Dihydroxy-3-methylbutanoate hydro-lyase | (R)-2,3-Dihydroxy-3-methylbutanoate-c0 -> H2O-c0 + 3-Methyl-2-oxobutanoate-c0 | cytosol | 4.2.1.9 | NZ_KI912532_1_537018_535171 | -
pyruvate:pyruvate acetaldehydetransferase (decarboxylating) | H+-c0 + 2 Pyruvate-c0 -> CO2-c0 + ALCTT | cytosol | 2.2.1.6, 4.1.3.18 | (NZ_KI912532_1_2337669_2335999 or NZ_KI912532_1_3446286_3444598) and NZ_KI912532_1_3444569_3444081 | -
2-Acetolactate pyruvate-lyase (carboxylating) | ALCTT + TPP-c0 <-> Pyruvate-c0 + 2-Hydroxyethyl-ThPP-c0 | cytosol | 2.2.1.6, 4.1.3.18 | (NZ_KI912532_1_2337669_2335999 or NZ_KI912532_1_3446286_3444598) and NZ_KI912532_1_3444569_3444081 | -
(S)-2-Aceto-2-hydroxybutanoate pyruvate-lyase (carboxylating) | 2-Hydroxyethyl-ThPP-c0 + 2-Oxobutyrate-c0 <-> TPP-c0 + 2-Aceto-2-hydroxybutanoate | cytosol | 2.2.1.6, 4.1.3.18 | (NZ_KI912532_1_2337669_2335999 or NZ_KI912532_1_3446286_3444598) and NZ_KI912532_1_3444569_3444081 | -
(S)-2-Aceto-2-hydroxybutanoate:NADP+ oxidoreductase (isomerizing) | 2-Aceto-2-hydroxybutanoate <-> (R)-3-Hydroxy-3-methyl-2-oxopentanoate-c0 | cytosol | 1.1.1.86, 1.1.1.89 | NZ_KI912532_1_3444052_3443039 | -
(R)-2,3-Dihydroxy-3-methylpentanoate:NADP+ oxidoreductase (isomerizing) | NADP-c0 + 2,3-Dihydroxy-3-methylvalerate <-> H+-c0 + NADPH-c0 + (R)-3-Hydroxy-3-methyl-2-oxopentanoate-c0 | cytosol | 1.1.1.86, 1.1.1.89 | NZ_KI912532_1_3444052_3443039 | -
pyruvate:thiamin diphosphate acetaldehydetransferase (decarboxylating) | H+-c0 + Pyruvate-c0 + TPP-c0 -> CO2-c0 + 2-Hydroxyethyl-ThPP-c0 | cytosol | 1.2.4.1 | NZ_KI912532_1_1383531_1382638 and (NZ_KI912532_1_2337669_2335999 or NZ_KI912532_1_3446286_3444598) and NZ_KI912532_1_3444569_3444081 | -
(S)-2-Acetolactate pyruvate-lyase (carboxylating) | TPP-c0 + (S)-2-Acetolactate-c0 <-> Pyruvate-c0 + 2-Hydroxyethyl-ThPP-c0 | cytosol | 2.2.1.6, 4.1.3.18 | (NZ_KI912532_1_2337669_2335999 or NZ_KI912532_1_3446286_3444598) and NZ_KI912532_1_3444569_3444081 | -
pyruvate:2-oxobutanoate acetaldehydetransferase (decarboxylating) | H+-c0 + Pyruvate-c0 + 2-Oxobutyrate-c0 -> CO2-c0 + 2-Aceto-2-hydroxybutanoate | cytosol | 2.2.1.6, 4.1.3.18 | (NZ_KI912532_1_2337669_2335999 or NZ_KI912532_1_3446286_3444598) and NZ_KI912532_1_3444569_3444081 | -
ketol-acid reductoisomerase (2-Acetolactate) | H+-c0 + NADPH-c0 + 2-Aceto-2-hydroxybutanoate <-> NADP-c0 + 2,3-Dihydroxy-3-methylvalerate | cytosol | 1.1.1.86, 1.1.1.89 | NZ_KI912532_1_3444052_3443039 | -
(R)-2,3-Dihydroxy-3-methylpentanoate hydro-lyase | 2,3-Dihydroxy-3-methylvalerate -> H2O-c0 + 3MOP-c0 | cytosol | 4.2.1.9 | NZ_KI912532_1_537018_535171 | -
(R)-2,3-Dihydroxy-3-methylbutanoate:NADP+ oxidoreductase (isomerizing) | NADP-c0 + 2,3-Dihydroxy-isovalerate <-> H+-c0 + NADPH-c0 + 2-Oxo-3-hydroxyisovalerate-c0 | cytosol | 1.1.1.86, 1.1.1.89 | NZ_KI912532_1_3444052_3443039 | -
(S)-2-Acetolactate methylmutase | (S)-2-Acetolactate-c0 <-> 2-Oxo-3-hydroxyisovalerate-c0 | cytosol | 1.1.1.86, 1.1.1.89 | NZ_KI912532_1_3444052_3443039 | -
ethanol:NAD+ oxidoreductase | NAD-c0 + Ethanol-c0 <-> H+-c0 + NADH-c0 + Acetaldehyde-c0 | cytosol | 1.1.1.1 | NZ_KI912532_1_1578478_1579611 | -
retinol:NAD+ oxidoreductase | NAD-c0 + Retinol-c0 <-> H+-c0 + NADH-c0 + Retinal-c0 | cytosol | 1.1.1.1 | NZ_KI912532_1_1578478_1579611 | -
Propane-1,3-diol:NAD+ 1-oxidoreductase | H+-c0 + NADH-c0 + Propanal-c0 <-> NAD-c0 + Optal-c0 | cytosol | 1.1.1.202 | NZ_KI912532_1_1578478_1579611 | -
Glycerol:NAD+ oxidoreductase | NAD-c0 + Glycerol-c0 -> H+-c0 + NADH-c0 + D-Glyceraldehyde-c0 | cytosol | 1.1.1.21, 1.1.1.139 | NZ_KI912532_1_1578478_1579611 or NZ_KI912532_1_2258826_2259962 | - Closed in the default model.
Phenylethylalcohol:NAD+ oxidoreductase | NAD-c0 + 2-phenylethanol-c0 <-> H+-c0 + NADH-c0 + alpha-Tolualdehyde-c0 | cytosol | 1.1.1.1 | NZ_KI912532_1_1578478_1579611 | -
2,3-Dihydroxy-3-methylbutanoate:NADP+ oxidoreductase (isomerizing) | H+-c0 + ALCTT + NADPH-c0 -> NADP-c0 + 2,3-Dihydroxy-isovalerate | cytosol | 1.1.1.86, 1.1.1.89 | NZ_KI912532_1_3444052_3443039 | -
2,3-Dihydroxy-3-methylbutanoate hydro-lyase | 2,3-Dihydroxy-isovalerate -> H2O-c0 + 3-Methyl-2-oxobutanoate-c0 | cytosol | 4.2.1.9 | NZ_KI912532_1_537018_535171 | -
(R)-2,3-Dihydroxy-3-methylbutanoate:NADP+ oxidoreductase (isomerizing) | NADP-c0 + (R)-2,3-Dihydroxy-3-methylbutanoate-c0 <-> H+-c0 + NADPH-c0 + (S)-2-Acetolactate-c0 | cytosol | 1.1.1.86, 1.1.1.89 | NZ_KI912532_1_3444052_3443039 | -
4-Hydroxyphenylethanol:NAD+ oxidoreductase | NAD-c0 + Tyrosol <-> H+-c0 + NADH-c0 + 4-Hydroxyphenylacetaldehyde-c0 | cytosol | 1.1.1.1 | NZ_KI912532_1_1578478_1579611 | -
rxn03282 | NAD-c0 + 5beta-Cholestane-3alpha,7alpha,26-triol <-> H+-c0 + NADH-c0 + 3alpha,7alpha-Dihydroxy-5beta-cholestan-26-al | cytosol | 1.1.1.1 | NZ_KI912532_1_1578478_1579611 | -
3,4-dihydroxyphenylethyleneglycol:NAD+ oxidoreductase | NAD-c0 + 3,4-Dihydroxyphenylethyleneglycol-c0 <-> H+-c0 + NADH-c0 + 3,4-Dihydroxymandelaldehyde-c0 | cytosol | 1.1.1.1 | NZ_KI912532_1_1578478_1579611 | -
3-Methylbutanol:NAD(P) oxidoreductase | NAD-c0 + Isoamyl alcohol-c0 <-> H+-c0 + NADH-c0 + 3-Methylbutanal-c0 | cytosol | 1.1.1.1 | NZ_KI912532_1_1578478_1579611 | -
1-hydroxymethylnaphthalene:NAD+ oxidoreductase | NAD-c0 + 1-Naphthalenemethanol <-> H+-c0 + NADH-c0 + 1-Naphthaldehyde | cytosol | 1.1.1.1 | NZ_KI912532_1_1578478_1579611 | -
(2-naphthyl)methanol:NAD+ oxidoreductase | NAD-c0 + (2-Naphthyl)methanol <-> H+-c0 + NADH-c0 + 2-Naphthaldehyde | cytosol | 1.1.1.1 | NZ_KI912532_1_1578478_1579611 | -
alcophosphamide:NAD+ oxidoreductase | H+-c0 + NADH-c0 + Aldophosphamide <-> NAD-c0 + Alcophosphamide | cytosol | 1.1.1.1 | NZ_KI912532_1_1578478_1579611 | -
2-phenyl-1,3-propanediol monocarbamate:NAD+ oxidoreductase | NAD-c0 + 2-Phenyl-1,3-propanediol monocarbamate <-> H+-c0 + NADH-c0 + 3-Carbamoyl-2-phenylpropionaldehyde | cytosol | 1.1.1.1 | NZ_KI912532_1_1578478_1579611 | -
4-hydroxy-5-phenyltetrahydro-1,3-oxazin-2-one:NAD+ oxidoreductase | NAD-c0 + 4-Hydroxy-5-phenyltetrahydro-1,3-oxazin-2-one <-> H+-c0 + NADH-c0 + 5-Phenyl-1,3-oxazinane-2,4-dione | cytosol | 1.1.1.1 | NZ_KI912532_1_1578478_1579611 | -
trans-3-Chloro-2-propene-1-ol:NAD+ oxidoreductase | NAD-c0 + trans-3-Chloro-2-propene-1-ol <-> H+-c0 + NADH-c0 + 3-Chloroallyl aldehyde | cytosol | 1.1.1.1 | NZ_KI912532_1_1578478_1579611 | -
cis-3-Chloro-2-propene-1-ol:NAD+ oxidoreductase | NAD-c0 + cis-3-Chloro-2-propene-1-ol <-> H+-c0 + NADH-c0 + cis-3-Chloroallyl aldehyde | cytosol | 1.1.1.1 | NZ_KI912532_1_1578478_1579611 | -
pyruvate:pyruvate acetaldehydetransferase (decarboxylating) | H+-c0 + 2 Pyruvate-c0 -> CO2-c0 + (S)-2-Acetolactate-c0 | cytosol | 2.2.1.6, 4.1.3.18 | (NZ_KI912532_1_2337669_2335999 or NZ_KI912532_1_3446286_3444598) and NZ_KI912532_1_3444569_3444081 | -

Genes: NZ_KI912532_1_2337669_2335999, NZ_KI912532_1_3446286_3444598, NZ_KI912532_1_3444569_3444081, NZ_KI912532_1_1383531_1382638, NZ_KI912532_1_1578478_1579611, NZ_KI912532_1_2258826_2259962, NZ_KI912532_1_537018_535171, NZ_KI912532_1_3444052_3443039